# Cardiolipin Biosynthesis CL(14:0/15:1(9Z)/20:0/23:1(11Z)) (PW008949)

Organism: Saccharomyces cerevisiae S288C
Source: YMDB

## Reactions of these enzymes among the pathway's metabolites
1. PA(14:0/15:1(9Z)) + Hydrogen Ion + Cytidine triphosphate => Pyrophosphate + CDP-DG(14:0/15:1(9Z)); enzyme: Phosphatidate cytidylyltransferase (CDS1), Phosphatidate cytidylyltransferase, mitochondrial (TAM41)
2. CDP-DG(14:0/15:1(9Z)) + Glycerol 3-phosphate => PGP(16:0/16:0) + Hydrogen Ion + Cytidine monophosphate; enzyme: CDP-diacylglycerol--glycerol-3-phosphate 3-phosphatidyltransferase (PGS1)
3. PGP(16:0/16:0) + water => phosphate + PG(16:0/16:0); enzyme: Phosphatidylglycerophosphatase GEP4, mitochondrial (GEP4)
4. PG(16:0/16:0) + CDP-DG(20:0/23:1(11Z)) => Cytidine monophosphate + Hydrogen Ion + CL(14:0/15:1(9Z)/20:0/23:1(11Z)); enzyme: Cardiolipin synthase (CRD1)
5. CL(14:0/15:1(9Z)/20:0/23:1(11Z)) => 1-MLCL(0:0/16:0/16:0/16:0); enzyme: Cld1p (N1P9W4)
6. 2-MLCL(16:0/16:0/16:0/0:0) => CL(14:0/15:1(9Z)/20:0/23:1(11Z)); enzyme: Taz1p (N1NWI7)

## Proteins
Probable 1-acyl-sn-glycerol-3-phosphate acyltransferase (SLC1, YDL052C, P33333); Glycerol-3-phosphate O-acyltransferase 1 (GPT1, YBL011W, P32784); Glycerol-3-phosphate O-acyltransferase 2 (GPT2, YKR067W, P36148); Lysophospholipid acyltransferase (ALE1, YOR175C, Q08548); CDP-diacylglycerol--glycerol-3-phosphate 3-phosphatidyltransferase (PGS1, YCL004W, P25578); Phosphatidate cytidylyltransferase (CDS1, YBR029C, P38221); Cardiolipin synthase (CRD1, YDL142C, Q07560); Lipase 5 (TGL5, YOR081C, Q12043); Lipase 4 (TGL4, YKR089C, P36165); Phosphatidylglycerophosphatase GEP4, mitochondrial (GEP4, YHR100C, P38812); Taz1p (N1NWI7); Cld1p (N1P9W4); Mitochondrial distribution and morphology protein 35 (MDM35, YKL053C-A, O60200); Mitochondrial distribution and morphology protein 10 (MDM10, YAL010C, P18409); Maintenance of mitochondrial morphology protein 1 (MMM1, YLL006W, P41800); Mitochondrial distribution and morphology protein 34 (MDM34, YGL219C, P53083); Phosphatidate cytidylyltransferase, mitochondrial (TAM41, YGR046W, P53230); Protein UPS1, mitochondrial (UPS1, YLR193C, Q05776); Lysophosphatidic acid:oleoyl-CoA acyltransferase 1 (LOA1, YPR139C, Q06508); Mitochondrial distribution and morphology protein 12 (MDM12, YOL009C, Q92328)

## Metabolites
Coenzyme A; Glycerol 3-phosphate; Pyrophosphate; LPA(16:0/0:0); Cytidine triphosphate; Palmityl-CoA; Dihydroxyacetone phosphate; Cytidine monophosphate; NADPH; NADP; hexadec-2-enoyl-CoA; palmitoyl-CoA; hydron; water; phosphate; PA(16:0/16:1(9Z)); CL(14:0/15:1(9Z)/20:0/23:1(11Z)); 1-MLCL(0:0/16:0/16:0/16:0); 2-MLCL(16:0/16:0/16:0/0:0); CDP-DG(14:0/15:1(9Z)); CDP-DG(20:0/23:1(11Z)); PA(14:0/15:1(9Z)); PGP(16:0/16:0); PG(16:0/16:0); Glycerone phosphate